Purine and Pyrimidine Biosynthesis in Acutalibacter muris KB18
Subsystem of EMBL GEMs Acutalibacter muris KB18, a genome-scale metabolic model of Acutalibacter muris KB18. It holds 20 reactions and 23 genes.
The model file names no subsystems; reactions are grouped by the subsystem or pathway that their identifiers have in BiGG, VMH, KEGG or MetaCyc, so a group may be only a fragment of its pathway.

1. Adenylosuccinate synthase, EC 6.3.4.4
   L-Aspartate + GTP + IMP → N6-(1,2-Dicarboxyethyl)-AMP + GDP + 2 H+ + Phosphate  (cytosol)
   Genes: WP_066539462.1

2. Adenylsuccinate lyase, EC 4.3.2.2
   N6-(1,2-Dicarboxyethyl)-AMP ⇌ AMP + Fumarate  (cytosol)
   Genes: WP_066539460.1

3. Adenylosuccinate lyase, EC 4.3.2.2
   (S)-2-[5-Amino-1-(5-phospho-D-ribosyl)imidazole-4-carboxamido]succinate ⇌ 5-Amino-1-(5-Phospho-D-ribosyl)imidazole-4-carboxamide + Fumarate  (cytosol)
   Genes: WP_066539460.1

4. Phosphoribosylaminoimidazolecarboxamide formyltransferase, EC 2.1.2.3
   10-Formyltetrahydrofolate + 5-Amino-1-(5-Phospho-D-ribosyl)imidazole-4-carboxamide ⇌ 5-Formamido-1-(5-phospho-D-ribosyl)imidazole-4-carboxamide + 5,6,7,8-Tetrahydrofolate  (cytosol)
   Genes: WP_066540677.1

5. IMP cyclohydrolase, EC 3.5.4.10
   H2O + IMP ⇌ 5-Formamido-1-(5-phospho-D-ribosyl)imidazole-4-carboxamide  (cytosol)
   Genes: WP_066540677.1

6. Phosphoribosylglycinamide formyltransferase, EC 2.1.2.2
   10-Formyltetrahydrofolate + N1-(5-Phospho-D-ribosyl)glycinamide ⇌ N2-Formyl-N1-(5-phospho-D-ribosyl)glycinamide + H+ + 5,6,7,8-Tetrahydrofolate  (cytosol)
   Genes: WP_066540681.1

7. Phosphoribosylformylglycinamidine synthase, EC 6.3.5.3
   ATP + N2-Formyl-N1-(5-phospho-D-ribosyl)glycinamide + L-Glutamine + H2O → ADP + 2-(Formamido)-N1-(5-phospho-D-ribosyl)acetamidine + L-Glutamate + H+ + Phosphate  (cytosol)
   Genes: WP_066537441.1

8. Phosphoribosylaminoimidazole synthase, EC 6.3.3.1
   ATP + 2-(Formamido)-N1-(5-phospho-D-ribosyl)acetamidine → ADP + 5-amino-1-(5-phospho-D-ribosyl)imidazole + 2 H+ + Phosphate  (cytosol)
   Genes: WP_066540376.1 or WP_066540683.1

9. Aspartate carbamoyltransferase, EC 2.1.3.2
   L-Aspartate + Carbamoyl phosphate → N-Carbamoyl-L-aspartate + H+ + Phosphate  (cytosol)
   Genes: WP_066536544.1 and WP_066536550.1

10. Dihydroorotase, EC 3.5.2.3
   (S)-Dihydroorotate + H2O ⇌ N-Carbamoyl-L-aspartate + H+  (cytosol)
   Genes: WP_084384520.1

11. CTP synthase (glutamine), EC 6.3.4.2
   ATP + L-Glutamine + H2O + UTP → ADP + CTP + L-Glutamate + 2 H+ + Phosphate  (cytosol)
   Genes: WP_066539768.1

12. Dihydoorotic acid dehydrogenase  irreversible, EC 1.3.99.11
   (S)-Dihydroorotate + O2 → Hydrogen peroxide + Orotate  (cytosol)
   Genes: WP_066539507.1 and WP_066539508.1

13. Orotate phosphoribosyltransferase, EC 2.4.2.10
   Orotidine 5'-phosphate + Diphosphate ⇌ Orotate + 5-Phospho-alpha-D-ribose 1-diphosphate  (cytosol)
   Genes: WP_066537138.1 or WP_066537424.1

14. Glutamine phosphoribosyldiphosphate amidotransferase, EC 2.4.2.14
   L-Glutamine + H2O + 5-Phospho-alpha-D-ribose 1-diphosphate → L-Glutamate + Diphosphate + 5-Phospho-beta-D-ribosylamine  (cytosol)
   Genes: WP_066534743.1 or WP_066539853.1

15. Phosphoribosylglycinamide synthase, EC 6.3.4.13
   ATP + Glycine + 5-Phospho-beta-D-ribosylamine ⇌ ADP + N1-(5-Phospho-D-ribosyl)glycinamide + H+ + Phosphate  (cytosol)
   Genes: WP_066540672.1

16. IMP dehydrogenase, EC 1.1.1.205
   H2O + IMP + NAD+ → H+ + NADH + Xanthosine 5'-phosphate  (cytosol)
   Genes: WP_066537370.1

17. GMP synthase, EC 6.3.5.2
   ATP + L-Glutamine + H2O + Xanthosine 5'-phosphate → AMP + L-Glutamate + GMP + 2 H+ + Diphosphate  (cytosol)
   Genes: WP_066534085.1

18. Guanylate kinase  GMPdATP, EC 2.7.4.8
   DATP + GMP ⇌ DADP + GDP  (cytosol)
   Genes: WP_066534131.1

19. Orotidine-5'-phosphate decarboxylase, EC 4.1.1.23
   H+ + Orotidine 5'-phosphate → CO2 + UMP  (cytosol)
   Genes: WP_066540648.1

20. Phosphoribosylaminoimidazolesuccinocarboxamide synthase, EC 6.3.2.6
   5-amino-1-(5-phospho-D-ribosyl)imidazole-4-carboxylate + L-Aspartate + ATP → (S)-2-[5-Amino-1-(5-phospho-D-ribosyl)imidazole-4-carboxamido]succinate + ADP + H+ + Phosphate  (cytosol)
   Genes: WP_066536975.1

Genes: WP_066539460.1, WP_066539462.1, WP_066540677.1, WP_066536544.1, WP_066536550.1, WP_066539768.1, WP_066539507.1, WP_066539508.1, WP_084384520.1, WP_066540681.1, WP_066534131.1, WP_066534743.1, WP_066539853.1, WP_066534085.1, WP_066537370.1, WP_066540648.1, WP_066537138.1, WP_066537424.1, WP_066540672.1, WP_066540376.1, WP_066540683.1, WP_066536975.1, WP_066537441.1